Biosynthesis of secondary metabolites - Megasphaera stantonii (part 2 of 2)
KEGG pathway meg01110
Organism: Megasphaera stantonii (Prokaryotes > Bacteria > other Bacillota > Megasphaera)
Projected from a reference pathway through KEGG orthologs, so not all of it need apply to this organism.

Further reactions
* trans,trans-Farnesyl diphosphate <=> di-trans,poly-cis-Undecaprenyl diphosphate. trans,trans-Farnesyl diphosphate + 8 Isopentenyl diphosphate <=> di-trans,poly-cis-Undecaprenyl diphosphate + 8 Diphosphate (R06447, EC 2.5.1.31). Catalysed by undecaprenyl diphosphate synthase: DKB62_00555.
* Acyl-carrier protein + Malonyl-CoA <=> Malonyl-[acyl-carrier protein]. Malonyl-CoA + Acyl-carrier protein <=> CoA + Malonyl-[acyl-carrier protein] (R01626, EC 2.3.1.39). Catalysed by [acyl-carrier-protein] S-malonyltransferase: fabD (DKB62_09115).
* Acetyl-CoA <=> Malonyl-CoA. ATP + Acetyl-CoA + HCO3- <=> ADP + Orthophosphate + Malonyl-CoA (R00742, EC 6.4.1.2). Catalysed by acetyl-CoA carboxylase, biotin carboxylase subunit: accC (DKB62_05775); acetyl-CoA carboxylase biotin carboxyl carrier protein: accB (DKB62_05780).
* Acetaldehyde <=> Acetate. Acetaldehyde + NAD+ + H2O <=> Acetate + NADH + H+ (R00710, EC 1.2.1.3). Catalysed by aldehyde dehydrogenase (NAD+): DKB62_02315.
* Malonyl-CoA <=> Dodecanoyl-[acyl-carrier protein]. Malonyl-CoA + Acetyl-CoA <=> Dodecanoyl-[acyl-carrier protein] (R11671). Catalysed by 3-oxoacyl-[acyl-carrier protein] reductase: DKB62_09120; [acyl-carrier-protein] S-malonyltransferase: fabD.
* L-Aspartate <=> Oxaloacetate. L-Aspartate + 2-Oxoglutarate <=> Oxaloacetate + L-Glutamate (R00355, EC 2.6.1.1). Catalysed by aspartate aminotransferase: DKB62_10370.
* Oxaloacetate <=> Phosphoenolpyruvate. ATP + Oxaloacetate <=> ADP + Phosphoenolpyruvate + CO2 (R00341, EC 4.1.1.49). Catalysed by phosphoenolpyruvate carboxykinase (ATP): pckA (DKB62_02735).
* Phosphoenolpyruvate + Glycerone <=> Pyruvate + Glycerone phosphate (R01012, EC 2.7.1.121). Catalysed by phosphoenolpyruvate---glycerone phosphotransferase subunit DhaK: DKB62_08635.
* Pyruvate <=> Phosphoenolpyruvate. ATP + Pyruvate + H2O <=> AMP + Phosphoenolpyruvate + Orthophosphate (R00199, EC 2.7.9.2). Catalysed by pyruvate, water dikinase: DKB62_04590.
* Pyruvate <=> Phosphoenolpyruvate. ATP + Pyruvate <=> ADP + Phosphoenolpyruvate (R00200, EC 2.7.1.40). Catalysed by pyruvate kinase: pyk (DKB62_04600).
* Pyruvate <=> Acetyl-CoA. 2 Reduced ferredoxin + Acetyl-CoA + CO2 + 2 H+ <=> 2 Oxidized ferredoxin + Pyruvate + CoA (R01196, EC 1.2.7.1, 1.2.7.11). Catalysed by pyruvate ferredoxin oxidoreductase delta subunit: DKB62_10570; pyruvate ferredoxin oxidoreductase gamma subunit: DKB62_10565; 2-oxoglutarate/2-oxoacid ferredoxin oxidoreductase subunit alpha: DKB62_07945; 2-oxoglutarate/2-oxoacid ferredoxin oxidoreductase subunit beta: DKB62_07950; pyruvate-ferredoxin/flavodoxin oxidoreductase: nifJ (DKB62_02645), nifJ (DKB62_02820), nifJ (DKB62_03505), nifJ (DKB62_04025).
* (S)-4-Hydroxymandelate <=> 4-Hydroxyphenylglyoxylate. (S)-4-Hydroxymandelate + Oxygen <=> 4-Hydroxyphenylglyoxylate + Hydrogen peroxide (R06633, EC 1.1.3.46). Catalysed by 4-hydroxymandelate oxidase: DKB62_02690.
* L-Tyrosine <=> 3-(4-Hydroxyphenyl)pyruvate. L-Tyrosine + 2-Oxoglutarate <=> 3-(4-Hydroxyphenyl)pyruvate + L-Glutamate (R00734, EC 2.6.1.1, 2.6.1.57, 2.6.1.9). Catalysed by histidinol-phosphate aminotransferase: DKB62_07130, hisC; aromatic-amino-acid transaminase: DKB62_03355, DKB62_05295; aspartate aminotransferase: DKB62_10370.
* Dimethylallyl diphosphate <=> tRNA containing 6-isopentenyladenosine. Dimethylallyl diphosphate + tRNA adenine <=> Diphosphate + tRNA containing 6-isopentenyladenosine (R01122, EC 2.5.1.75). Catalysed by tRNA dimethylallyltransferase: DKB62_11030.
* Menaquinone <=> Menaquinol. Menaquinone + H+ + NADH <=> Menaquinol + NAD+ (R02964, EC 1.6.5.2). Catalysed by NAD(P)H dehydrogenase (quinone): DKB62_11865.
* Phylloquinol <=> Phylloquinone. Phylloquinone + NADH + H+ <=> Phylloquinol + NAD+ (R03816, EC 1.6.5.2). Catalysed by NAD(P)H dehydrogenase (quinone): DKB62_11865.
* 2-Oxoglutarate <=> Succinyl-CoA. 2 Reduced ferredoxin + Succinyl-CoA + CO2 + 2 H+ <=> 2 Oxidized ferredoxin + 2-Oxoglutarate + CoA (R01197, EC 1.2.7.11, 1.2.7.3). Catalysed by 2-oxoglutarate/2-oxoacid ferredoxin oxidoreductase subunit alpha: DKB62_07945; 2-oxoglutarate/2-oxoacid ferredoxin oxidoreductase subunit beta: DKB62_07950; 2-oxoglutarate ferredoxin oxidoreductase subunit delta: DKB62_07940; 2-oxoglutarate ferredoxin oxidoreductase subunit gamma: DKB62_07955.
* L-Glutamate <=> 2-Oxoglutarate. 2 L-Glutamate + NADP+ <=> L-Glutamine + 2-Oxoglutarate + NADPH + H+ (R00114, EC 1.4.1.13). Catalysed by glutamate synthase (NADPH) large chain: DKB62_05330; glutamate synthase (NADPH) small chain: DKB62_01570.
* L-Glutamate <=> L-Glutamyl 5-phosphate. ATP + L-Glutamate <=> ADP + L-Glutamyl 5-phosphate (R00239, EC 2.7.2.11). Catalysed by glutamate 5-kinase: proB (DKB62_11625).
* L-Glutamate <=> N-Acetyl-L-glutamate. Acetyl-CoA + L-Glutamate <=> CoA + N-Acetyl-L-glutamate (R00259, EC 2.3.1.1). Catalysed by glutamate N-acetyltransferase / amino-acid N-acetyltransferase: DKB62_05555.
* N-Acetyl-L-glutamate <=> N-Acetyl-L-glutamate 5-phosphate. ATP + N-Acetyl-L-glutamate <=> ADP + N-Acetyl-L-glutamate 5-phosphate (R02649, EC 2.7.2.8). Catalysed by acetylglutamate kinase: argB (DKB62_05550).
* 3-Phospho-D-glycerate <=> 3-Phospho-D-glyceroyl phosphate. ATP + 3-Phospho-D-glycerate <=> ADP + 3-Phospho-D-glyceroyl phosphate (R01512, EC 2.7.2.3). Catalysed by phosphoglycerate kinase: pgk (DKB62_03450).
* 3-Phospho-D-glycerate <=> 3-Phosphonooxypyruvate. 3-Phospho-D-glycerate + NAD+ <=> 3-Phosphonooxypyruvate + NADH + H+ (R01513, EC 1.1.1.95). Catalysed by D-3-phosphoglycerate dehydrogenase / 2-oxoglutarate reductase: DKB62_05170, DKB62_08200, DKB62_08690.
* L-Serine <=> Pyruvate. L-Serine <=> Pyruvate + Ammonia (R00220, EC 4.3.1.17, 4.3.1.19). Catalysed by L-serine dehydratase: sdaAA (DKB62_04235), sdaAB (DKB62_04240); threonine dehydratase: DKB62_10480.
* L-Serine <=> O-Phospho-L-serine. O-Phospho-L-serine + H2O <=> L-Serine + Orthophosphate (R00582, EC 3.1.3.3). Catalysed by phosphoserine phosphatase: DKB62_08695.
* O-Phospho-L-serine <=> 3-Phosphonooxypyruvate. O-Phospho-L-serine + 2-Oxoglutarate <=> 3-Phosphonooxypyruvate + L-Glutamate (R04173, EC 2.6.1.52). Catalysed by phosphoserine aminotransferase: DKB62_08685.
* L-Cystathionine <=> L-Homocysteine. L-Cystathionine + H2O <=> L-Homocysteine + Ammonia + Pyruvate (R01286, EC 4.4.1.13). Catalysed by cysteine-S-conjugate beta-lyase: DKB62_07530.
* L-Homocysteine <=> L-Methionine. 5-Methyltetrahydrofolate + L-Homocysteine <=> Tetrahydrofolate + L-Methionine (R00946, EC 2.1.1.13). Catalysed by 5-methyltetrahydrofolate--homocysteine methyltransferase: DKB62_00195.
* 2-(2'-Methylthio)ethylmalic acid <=> 3-(2'-Methylthio)ethylmalic acid (R08620, EC 4.2.1.170). Catalysed by 3-isopropylmalate/(R)-2-methylmalate dehydratase large subunit: leuC.
* 2-Phospho-D-glycerate <=> 3-Phospho-D-glycerate (R01518, EC 5.4.2.11, 5.4.2.12). Catalysed by 2,3-bisphosphoglycerate-independent phosphoglycerate mutase: DKB62_03460; 2,3-bisphosphoglycerate-dependent phosphoglycerate mutase: DKB62_03500.
* Ammonia <=> L-Glutamine. L-Glutamine + H2O <=> L-Glutamate + Ammonia (R00256, EC 6.3.5.5). Catalysed by carbamoyl-phosphate synthase large subunit: DKB62_05565; carbamoyl-phosphate synthase small subunit: DKB62_05570.
* L-Proline <=> (S)-1-Pyrroline-5-carboxylate. L-Proline + NAD+ <=> (S)-1-Pyrroline-5-carboxylate + NADH + H+ (R01248, EC 1.5.1.2). Catalysed by pyrroline-5-carboxylate reductase: DKB62_03345.
* L-Proline <=> (S)-1-Pyrroline-5-carboxylate. L-Proline + NADP+ <=> (S)-1-Pyrroline-5-carboxylate + NADPH + H+ (R01251, EC 1.5.1.2). Catalysed by pyrroline-5-carboxylate reductase: DKB62_03345.
* ATP + Glycerol <=> ADP + sn-Glycerol 3-phosphate (R00847, EC 2.7.1.30). Catalysed by glycerol kinase: glpK (DKB62_08490).
* Links Glycerol and Glycerone. Glycerol + NAD+ <=> Glycerone + NADH + H+ (R01034, EC 1.1.1.6). Catalysed by glycerol dehydrogenase: DKB62_07655.
* Links D-Glyceraldehyde and D-Glycerate. D-Glyceraldehyde + NAD+ + H2O <=> D-Glycerate + NADH + H+ (R01752, EC 1.2.1.3). Catalysed by aldehyde dehydrogenase (NAD+): DKB62_02315.
* CDP-diacylglycerol <=> Phosphatidylserine. CDP-diacylglycerol + L-Serine <=> CMP + Phosphatidylserine (R01800, EC 2.7.8.8). Catalysed by CDP-diacylglycerol---serine O-phosphatidyltransferase: DKB62_04530.
* Phosphatidylserine <=> Phosphatidylethanolamine. Phosphatidylserine <=> Phosphatidylethanolamine + CO2 (R02055, EC 4.1.1.65). Catalysed by phosphatidylserine decarboxylase: DKB62_04535.
* Phosphatidate <=> CDP-diacylglycerol. CTP + Phosphatidate <=> Diphosphate + CDP-diacylglycerol (R01799, EC 2.7.7.41). Catalysed by phosphatidate cytidylyltransferase: DKB62_00550.
* Phosphatidate <=> 1-Acyl-sn-glycerol 3-phosphate. Phosphatidate + CoA <=> 1-Acyl-sn-glycerol 3-phosphate + Acyl-CoA (R02241, EC 2.3.1.51). Catalysed by 1-acyl-sn-glycerol-3-phosphate acyltransferase: DKB62_08875.
* L-Glutamate 5-semialdehyde <=> L-Glutamyl 5-phosphate. L-Glutamate 5-semialdehyde + Orthophosphate + NADP+ <=> L-Glutamyl 5-phosphate + NADPH + H+ (R03313, EC 1.2.1.41). Catalysed by glutamate-5-semialdehyde dehydrogenase: DKB62_11630.
* N-Acetyl-L-glutamate 5-semialdehyde <=> N-Acetyl-L-glutamate 5-phosphate. N-Acetyl-L-glutamate 5-semialdehyde + Orthophosphate + NADP+ <=> N-Acetyl-L-glutamate 5-phosphate + NADPH + H+ (R03443, EC 1.2.1.38). Catalysed by N-acetyl-gamma-glutamyl-phosphate reductase: argC (DKB62_05560).
* L-Ornithine <=> Putrescine. L-Ornithine <=> Putrescine + CO2 (R00670, EC 4.1.1.17). Catalysed by ornithine decarboxylase: DKB62_05540.
* S-Adenosylmethioninamine + Putrescine <=> Spermidine. S-Adenosylmethioninamine + Putrescine <=> 5'-Methylthioadenosine + Spermidine (R01920, EC 2.5.1.16). Catalysed by spermidine synthase: DKB62_09295.
* sn-Glycerol 3-phosphate <=> Glycerone phosphate. sn-Glycerol 3-phosphate + NAD+ <=> Glycerone phosphate + NADH + H+ (R00842, EC 1.1.1.94). Catalysed by glycerol-3-phosphate dehydrogenase (NAD(P)+): DKB62_06655.
* sn-Glycerol 3-phosphate <=> Glycerone phosphate. sn-Glycerol 3-phosphate + NADP+ <=> Glycerone phosphate + NADPH + H+ (R00844, EC 1.1.1.94). Catalysed by glycerol-3-phosphate dehydrogenase (NAD(P)+): DKB62_06655.
* sn-Glycerol 3-phosphate <=> Glycerone phosphate. sn-Glycerol 3-phosphate + FAD <=> Glycerone phosphate + FADH2 (R00848, EC 1.1.5.3). Catalysed by glycerol-3-phosphate dehydrogenase: DKB62_08500.
* sn-Glycerol 3-phosphate <=> 1-Acyl-sn-glycerol 3-phosphate. Acyl phosphate + sn-Glycerol 3-phosphate <=> 1-Acyl-sn-glycerol 3-phosphate + Orthophosphate (R12241, EC 2.3.1.275). Catalysed by acyl phosphate:glycerol-3-phosphate acyltransferase: plsY (DKB62_08890).
* D-Ribulose 5-phosphate <=> D-Xylulose 5-phosphate (R01529, EC 5.1.3.1). Catalysed by ribulose-phosphate 3-epimerase: DKB62_00425.
* 2-Polyprenyl-6-methoxy-1,4-benzoquinone <=> 2-Polyprenyl-3-methyl-6-methoxy-1,4-benzoquinone. 2-Polyprenyl-6-methoxy-1,4-benzoquinone + S-Adenosyl-L-methionine <=> 2-Polyprenyl-3-methyl-6-methoxy-1,4-benzoquinone + S-Adenosyl-L-homocysteine (R08774). Catalysed by demethylmenaquinone methyltransferase / 2-methoxy-6-polyprenyl-1,4-benzoquinol methylase: DKB62_08555.
* D-Fructose 6-phosphate <=> D-Fructose 1,6-bisphosphate. ATP + D-Fructose 6-phosphate <=> ADP + D-Fructose 1,6-bisphosphate (R00756, EC 2.7.1.11). Catalysed by 6-phosphofructokinase 1: DKB62_00715.
* D-Fructose 1,6-bisphosphate <=> Glycerone phosphate + D-Glyceraldehyde 3-phosphate (R01068, EC 4.1.2.13). Catalysed by fructose-bisphosphate aldolase, class II: fba (DKB62_01540).
* D-Glyceraldehyde 3-phosphate <=> Glycerone phosphate (R01015, EC 5.3.1.1). Catalysed by triosephosphate isomerase (TIM): DKB62_03445.
* D-Glyceraldehyde 3-phosphate <=> 3-Phospho-D-glyceroyl phosphate. D-Glyceraldehyde 3-phosphate + Orthophosphate + NAD+ <=> 3-Phospho-D-glyceroyl phosphate + NADH + H+ (R01061, EC 1.2.1.12). Catalysed by glyceraldehyde 3-phosphate dehydrogenase (phosphorylating): gap (DKB62_03465).
* D-Glyceraldehyde 3-phosphate + D-Fructose 6-phosphate <=> D-Erythrose 4-phosphate + D-Xylulose 5-phosphate. D-Fructose 6-phosphate + D-Glyceraldehyde 3-phosphate <=> D-Erythrose 4-phosphate + D-Xylulose 5-phosphate (R01067, EC 2.2.1.1). Catalysed by transketolase: tkt (DKB62_08765), DKB62_10840, DKB62_10845, DKB62_11230, DKB62_11235.
* D-Glyceraldehyde 3-phosphate + Sedoheptulose 7-phosphate <=> D-Xylulose 5-phosphate + D-Ribose 5-phosphate. Sedoheptulose 7-phosphate + D-Glyceraldehyde 3-phosphate <=> D-Ribose 5-phosphate + D-Xylulose 5-phosphate (R01641, EC 2.2.1.1). Catalysed by transketolase: tkt, DKB62_10840, DKB62_10845, DKB62_11230, DKB62_11235.
* D-Ribose 5-phosphate <=> 5-Phospho-alpha-D-ribose 1-diphosphate. ATP + D-Ribose 5-phosphate <=> AMP + 5-Phospho-alpha-D-ribose 1-diphosphate (R01049, EC 2.7.6.1). Catalysed by ribose-phosphate pyrophosphokinase: DKB62_05225.
* D-Ribose 5-phosphate <=> D-Ribulose 5-phosphate (R01056, EC 5.3.1.6). Catalysed by ribose 5-phosphate isomerase B: rpiB (DKB62_03100).
* D-Fructose 6-phosphate <=> D-Fructose 1,6-bisphosphate. D-Fructose 1,6-bisphosphate + H2O <=> D-Fructose 6-phosphate + Orthophosphate (R00762, EC 3.1.3.11). Catalysed by fructose-1,6-bisphosphatase II: glpX (DKB62_08725); fructose-1,6-bisphosphatase III: DKB62_03975.
* L-2-Aminoadipate <=> 2-Oxoadipate. L-2-Aminoadipate + 2-Oxoglutarate <=> 2-Oxoadipate + L-Glutamate (R01939, EC 2.6.1.39). Catalysed by 2-aminoadipate transaminase: DKB62_07340, DKB62_08340, DKB62_10835, DKB62_10940.
* Indole <=> L-Tryptophan. L-Serine + Indole <=> L-Tryptophan + H2O (R00674, EC 4.2.1.20). Catalysed by tryptophan synthase alpha chain: DKB62_04980; tryptophan synthase beta chain: trpB.
* S-Adenosyl-L-methionine <=> S-Adenosylmethioninamine. S-Adenosyl-L-methionine + H+ <=> S-Adenosylmethioninamine + CO2 (R00178, EC 4.1.1.50). Catalysed by S-adenosylmethionine decarboxylase: DKB62_00330.
* L-Arginine <=> Agmatine. L-Arginine <=> Agmatine + CO2 (R00566, EC 4.1.1.19). Catalysed by arginine decarboxylase: DKB62_07255.
* Prephenate <=> 3-(4-Hydroxyphenyl)pyruvate. Prephenate + NAD+ <=> 3-(4-Hydroxyphenyl)pyruvate + CO2 + NADH + H+ (R01728, EC 1.3.1.12). Catalysed by prephenate dehydrogenase: DKB62_04175.
* Isocitrate <=> 2-Oxoglutarate. Isocitrate + NAD+ <=> 2-Oxoglutarate + CO2 + NADH + H+ (R00709, EC 1.1.1.41). Catalysed by isocitrate dehydrogenase (NAD+): DKB62_06595.
* (S)-Malate <=> Fumarate. (S)-Malate <=> Fumarate + H2O (R01082, EC 4.2.1.2). Catalysed by fumarate hydratase, class II: fumC (DKB62_01630).
* D-Glucose 1-phosphate <=> alpha-D-Glucose 6-phosphate (R00959, EC 5.4.2.2). Catalysed by phosphoglucomutase: DKB62_01840.
* alpha-D-Glucose 6-phosphate <=> beta-D-Glucose 6-phosphate (R02739, EC 5.3.1.9). Catalysed by glucose-6-phosphate isomerase: DKB62_04510.
* 6-Phospho-D-gluconate <=> D-Ribulose 5-phosphate. 6-Phospho-D-gluconate + NADP+ <=> D-Ribulose 5-phosphate + CO2 + NADPH + H+ (R01528, EC 1.1.1.44). Catalysed by 6-phosphogluconate dehydrogenase: DKB62_12400.
* 6-Phospho-D-gluconate <=> D-Ribulose 5-phosphate. 6-Phospho-D-gluconate + NAD+ <=> D-Ribulose 5-phosphate + CO2 + NADH + H+ (R10221, EC 1.1.1.343). Catalysed by 6-phosphogluconate dehydrogenase: DKB62_12400.
* alpha-D-Glucose 6-phosphate <=> beta-D-Fructose 6-phosphate (R02740, EC 5.3.1.9). Catalysed by glucose-6-phosphate isomerase: DKB62_04510.
* alpha-D-Glucose 6-phosphate <=> D-Fructose 6-phosphate (R13199, EC 5.3.1.9). Catalysed by glucose-6-phosphate isomerase: DKB62_04510.
* D-Glucose 1-phosphate <=> D-Glucose 6-phosphate (R08639, EC 5.4.2.2). Catalysed by phosphoglucomutase: DKB62_01840.
* D-Glucose 6-phosphate <=> D-Glucose. ATP + D-Glucose <=> ADP + D-Glucose 6-phosphate (R00299, EC 2.7.1.1). Catalysed by hexokinase: DKB62_07765.
* D-Gluconic acid <=> 6-Phospho-D-gluconate. ATP + D-Gluconic acid <=> ADP + 6-Phospho-D-gluconate (R01737, EC 2.7.1.12). Catalysed by gluconokinase: DKB62_12395.
* D-Glucose 6-phosphate <=> D-Fructose 6-phosphate (R00771, EC 5.3.1.9). Catalysed by glucose-6-phosphate isomerase: DKB62_04510.
* Starch <=> D-Glucose 1-phosphate. Starch + Orthophosphate <=> Amylose + D-Glucose 1-phosphate (R02111, EC 2.4.1.1). Catalysed by glycogen phosphorylase: DKB62_00035.
* L-Homoserine <=> O-Succinyl-L-homoserine. Succinyl-CoA + L-Homoserine <=> CoA + O-Succinyl-L-homoserine (R01777, EC 2.3.1.46). Catalysed by homoserine O-succinyltransferase/O-acetyltransferase: DKB62_03090.
* L-Threonine <=> Glycine. L-Threonine <=> Glycine + Acetaldehyde (R00751, EC 4.1.2.48). Catalysed by threonine aldolase: DKB62_02245.
* L-Threonine <=> 2-Oxobutanoate. L-Threonine <=> 2-Oxobutanoate + Ammonia (R00996, EC 4.3.1.19). Catalysed by threonine dehydratase: DKB62_10480.
* Penicillin <=> Penicilloic acid. Penicillin + H2O <=> Penicilloic acid (R06363, EC 3.5.2.6). Catalysed by beta-lactamase class A: DKB62_04450.
* Aminofructose 6-phosphate <=> Iminoerythrose 4-phosphate. Aminofructose 6-phosphate + D-Ribose 5-phosphate <=> Iminoerythrose 4-phosphate + Sedoheptulose 7-phosphate (R06590, EC 2.2.1.1). Catalysed by transketolase: tkt, DKB62_10840, DKB62_10845, DKB62_11230, DKB62_11235.
* AMP <=> ADP. ATP + AMP <=> 2 ADP (R00127, EC 2.7.4.3). Catalysed by adenylate kinase: DKB62_03815.
* IMP <=> 1-(5'-Phosphoribosyl)-5-formamido-4-imidazolecarboxamide. IMP + H2O <=> 1-(5'-Phosphoribosyl)-5-formamido-4-imidazolecarboxamide (R01127, EC 3.5.4.10). Catalysed by phosphoribosylaminoimidazolecarboxamide formyltransferase / IMP cyclohydrolase: DKB62_10535.
* IMP <=> Xanthosine 5'-phosphate. IMP + NAD+ + H2O <=> Xanthosine 5'-phosphate + NADH + H+ (R01130, EC 1.1.1.205). Catalysed by IMP dehydrogenase: DKB62_04545.
* Xanthosine 5'-phosphate <=> Xanthine. Xanthosine 5'-phosphate + Diphosphate <=> Xanthine + 5-Phospho-alpha-D-ribose 1-diphosphate (R02142, EC 2.4.2.22, 2.4.2.8). Catalysed by hypoxanthine phosphoribosyltransferase: hpt (DKB62_09465); xanthine phosphoribosyltransferase: DKB62_06175.
* Xanthosine 5'-phosphate <=> Xanthosine. Xanthosine 5'-phosphate + H2O <=> Xanthosine + Orthophosphate (R02719, EC 3.1.3.5). Catalysed by 5'/3'-nucleotidase: surE (DKB62_04520); 5'-nucleotidase / UDP-sugar diphosphatase: DKB62_06260.
* Xanthosine <=> Xanthine. Xanthosine + Orthophosphate <=> Xanthine + alpha-D-Ribose 1-phosphate (R02297, EC 2.4.2.1). Catalysed by purine-nucleoside phosphorylase: deoD (DKB62_10345).
* L-Asparagine <=> L-Aspartate. L-Asparagine + H2O <=> L-Aspartate + Ammonia (R00485, EC 3.5.1.1). Catalysed by L-asparaginase: DKB62_03010.
* (S)-Lactate <=> Pyruvate. (S)-Lactate + NAD+ <=> Pyruvate + NADH + H+ (R00703, EC 1.1.1.27). Catalysed by L-lactate dehydrogenase: DKB62_04965, DKB62_07565.
* 5-Phosphoribosylamine <=> 5-Phospho-alpha-D-ribose 1-diphosphate. 5-Phosphoribosylamine + Diphosphate + L-Glutamate <=> L-Glutamine + 5-Phospho-alpha-D-ribose 1-diphosphate + H2O (R01072, EC 2.4.2.14). Catalysed by amidophosphoribosyltransferase: DKB62_01655.
* Butanoyl-CoA <=> Crotonoyl-CoA. Butanoyl-CoA + FAD <=> FADH2 + Crotonoyl-CoA (R01175, EC 1.3.8.1). Catalysed by butyryl-CoA dehydrogenase: DKB62_02815, DKB62_04105, DKB62_06330, DKB62_06500, DKB62_11425.
* alpha-D-Glucose <=> beta-D-Glucose (R01602, EC 5.1.3.3). Catalysed by aldose 1-epimerase: DKB62_10125.
* beta-D-Glucose <=> beta-D-Glucose 6-phosphate. ATP + beta-D-Glucose <=> ADP + beta-D-Glucose 6-phosphate (R01600, EC 2.7.1.1). Catalysed by hexokinase: DKB62_07765.
* Apo-[acyl-carrier protein] <=> Acyl-carrier protein. CoA + Apo-[acyl-carrier protein] <=> Adenosine 3',5'-bisphosphate + Acyl-carrier protein (R01625, EC 2.7.8.7). Catalysed by holo-[acyl-carrier protein] synthase: acpS (DKB62_12210).
* alpha-D-Glucose <=> alpha-D-Glucose 6-phosphate. ATP + alpha-D-Glucose <=> ADP + alpha-D-Glucose 6-phosphate (R01786, EC 2.7.1.1). Catalysed by hexokinase: DKB62_07765.
* N-Acetylornithine <=> N-Acetyl-L-glutamate 5-semialdehyde. N-Acetylornithine + 2-Oxoglutarate <=> N-Acetyl-L-glutamate 5-semialdehyde + L-Glutamate (R02283, EC 2.6.1.11). Catalysed by acetylornithine/N-succinyldiaminopimelate aminotransferase: DKB62_05545.
* (S)-3-Hydroxybutanoyl-CoA <=> Crotonoyl-CoA. (S)-3-Hydroxybutanoyl-CoA <=> Crotonoyl-CoA + H2O (R03026, EC 4.2.1.150). Catalysed by short-chain-enoyl-CoA hydratase: DKB62_06155, DKB62_06335, DKB62_11845.
* (S)-2-Methylbutanoyl-CoA <=> 2-Methylbut-2-enoyl-CoA. (S)-2-Methylbutanoyl-CoA + Acceptor <=> 2-Methylbut-2-enoyl-CoA + Reduced acceptor (R03172, EC 1.3.8.1). Catalysed by butyryl-CoA dehydrogenase: DKB62_02815, DKB62_04105, DKB62_06330, DKB62_06500, DKB62_11425.
* 5-Phosphoribosylamine <=> 5'-Phosphoribosylglycinamide. ATP + 5-Phosphoribosylamine + Glycine <=> ADP + Orthophosphate + 5'-Phosphoribosylglycinamide (R04144, EC 6.3.4.13). Catalysed by phosphoribosylamine---glycine ligase: DKB62_01635.
* 5'-Phosphoribosylglycinamide <=> 5'-Phosphoribosyl-N-formylglycinamide. 10-Formyltetrahydrofolate + 5'-Phosphoribosylglycinamide <=> Tetrahydrofolate + 5'-Phosphoribosyl-N-formylglycinamide (R04325, EC 2.1.2.2). Catalysed by phosphoribosylglycinamide formyltransferase 1: DKB62_01645.
* 5'-Phosphoribosyl-N-formylglycinamide <=> 2-(Formamido)-N1-(5'-phosphoribosyl)acetamidine. ATP + 5'-Phosphoribosyl-N-formylglycinamide + L-Glutamine + H2O <=> ADP + Orthophosphate + 2-(Formamido)-N1-(5'-phosphoribosyl)acetamidine + L-Glutamate (R04463, EC 6.3.5.3). Catalysed by phosphoribosylformylglycinamidine synthase: DKB62_06170.
* 2-(Formamido)-N1-(5'-phosphoribosyl)acetamidine <=> Aminoimidazole ribotide. ATP + 2-(Formamido)-N1-(5'-phosphoribosyl)acetamidine <=> ADP + Orthophosphate + Aminoimidazole ribotide (R04208, EC 6.3.3.1). Catalysed by phosphoribosylformylglycinamidine cyclo-ligase: DKB62_01650.
* 5-Carboxyamino-1-(5-phospho-D-ribosyl)imidazole <=> 1-(5-Phospho-D-ribosyl)-5-amino-4-imidazolecarboxylate (R07405, EC 5.4.99.18). Catalysed by 5-(carboxyamino)imidazole ribonucleotide mutase: purE (DKB62_01660).
* 1-(5-Phospho-D-ribosyl)-5-amino-4-imidazolecarboxylate <=> 1-(5'-Phosphoribosyl)-5-amino-4-(N-succinocarboxamide)-imidazole. ATP + 1-(5-Phospho-D-ribosyl)-5-amino-4-imidazolecarboxylate + L-Aspartate <=> ADP + Orthophosphate + 1-(5'-Phosphoribosyl)-5-amino-4-(N-succinocarboxamide)-imidazole (R04591, EC 6.3.2.6). Catalysed by phosphoribosylaminoimidazole-succinocarboxamide synthase: DKB62_12310.
* 1-(5'-Phosphoribosyl)-5-amino-4-(N-succinocarboxamide)-imidazole <=> 1-(5'-Phosphoribosyl)-5-amino-4-imidazolecarboxamide. 1-(5'-Phosphoribosyl)-5-amino-4-(N-succinocarboxamide)-imidazole <=> Fumarate + 1-(5'-Phosphoribosyl)-5-amino-4-imidazolecarboxamide (R04559, EC 4.3.2.2). Catalysed by adenylosuccinate lyase: DKB62_05880.
* 1-(5'-Phosphoribosyl)-5-amino-4-imidazolecarboxamide <=> 1-(5'-Phosphoribosyl)-5-formamido-4-imidazolecarboxamide. 10-Formyltetrahydrofolate + 1-(5'-Phosphoribosyl)-5-amino-4-imidazolecarboxamide <=> Tetrahydrofolate + 1-(5'-Phosphoribosyl)-5-formamido-4-imidazolecarboxamide (R04560, EC 2.1.2.3). Catalysed by phosphoribosylaminoimidazolecarboxamide formyltransferase / IMP cyclohydrolase: DKB62_10535.
* 2-Octaprenyl-6-methoxy-1,4-benzoquinone <=> 2-Octaprenyl-3-methyl-6-methoxy-1,4-benzoquinone. 2-Octaprenyl-6-methoxy-1,4-benzoquinone + S-Adenosyl-L-methionine <=> 2-Octaprenyl-3-methyl-6-methoxy-1,4-benzoquinone + S-Adenosyl-L-homocysteine (R04990). Catalysed by demethylmenaquinone methyltransferase / 2-methoxy-6-polyprenyl-1,4-benzoquinol methylase: DKB62_08555.
* UDP-glucose <=> D-Glucose 1-phosphate. UTP + D-Glucose 1-phosphate <=> Diphosphate + UDP-glucose (R00289, EC 2.7.7.9). Catalysed by UTP--glucose-1-phosphate uridylyltransferase: galU (DKB62_02985).
* D-Fructose <=> D-Fructose 6-phosphate. ATP + D-Fructose <=> ADP + D-Fructose 6-phosphate (R00760, EC 2.7.1.1). Catalysed by hexokinase: DKB62_07765.

Other genes on the map
* DKB62_09105: phosphate acyltransferase PlsX [K03621; EC 2.3.1.274]

Modules complete in this genome
* Lysine biosynthesis, DAP aminotransferase pathway, aspartate => lysine (M00527)
* Cysteine biosynthesis, serine => cysteine (M00021)
* Tryptophan biosynthesis, chorismate => tryptophan (M00023)
* Threonine biosynthesis, aspartate => homoserine => threonine (M00018)
* Leucine biosynthesis, 2-oxoisovalerate => 2-oxoisocaproate (M00432)

Related pathways
* Glycolysis / Gluconeogenesis; Citrate cycle (TCA cycle); Pentose phosphate pathway; Ascorbate and aldarate metabolism; Ubiquinone and other terpenoid-quinone biosynthesis; Arginine biosynthesis; Purine metabolism; Alanine, aspartate and glutamate metabolism; Glycine, serine and threonine metabolism; Monobactam biosynthesis; Cysteine and methionine metabolism; Valine, leucine and isoleucine degradation; Valine, leucine and isoleucine biosynthesis; Lysine biosynthesis; Carbapenem biosynthesis; Histidine metabolism; Tryptophan metabolism; Phenylalanine, tyrosine and tryptophan biosynthesis; Novobiocin biosynthesis; Phosphonate and phosphinate metabolism; Cyanoamino acid metabolism; Starch and sucrose metabolism; Streptomycin biosynthesis; Glycerophospholipid metabolism; Glyoxylate and dicarboxylate metabolism; Butanoate metabolism; Riboflavin metabolism; Pantothenate and CoA biosynthesis; Porphyrin metabolism; Terpenoid backbone biosynthesis
